Pathway: Bacterial secretion system - Leclercia sp. W6
KEGG pathway ley03070
Organism: Leclercia sp. W6 (Prokaryotes > Bacteria > Enterobacteria > Leclercia)
Projected from a reference pathway through KEGG orthologs, so not all of it need apply to this organism.
Class: Environmental Information Processing > Membrane transport

[Genes]
* DVA43_22025: outer membrane channel protein TolC [K12340]
* gspD (DVA43_10365): type II secretion system protein GspD [K02453]
* gspC (DVA43_10370): type II secretion system protein GspC [K02452]
* gspF (DVA43_10355): type II secretion system protein GspF [K02455]
* gspG (DVA43_10350): type II secretion system protein GspG [K02456]
* gspH (DVA43_10345): type II secretion system protein GspH [K02457]
* gspI (DVA43_10340): type II secretion system protein GspI [K02458]
* gspJ (DVA43_10335): type II secretion system protein GspJ [K02459]
* DVA43_10330: general secretion pathway protein GspK [K02460]
* DVA43_10325: type II secretion system protein GspL [K02461]
* DVA43_10320: type II secretion system protein M [K02462]
* gspE (DVA43_10360): type II secretion system protein GspE [K02454; EC 7.4.2.8]
* DVA43_10315: prepilin peptidase [K02464; EC 3.4.23.43, 2.1.1.-]
* secD (DVA43_12845): protein translocase subunit SecD [K03072]
* DVA43_12840: protein translocase subunit SecF [K03074]
* DVA43_16615: protein translocase subunit SecE [K03073]
* DVA43_20825: preprotein translocase subunit SecG [K03075]
* DVA43_20175: preprotein translocase subunit SecY [K03076]
* DVA43_12850: preprotein translocase subunit YajC [K03210]
* DVA43_17895: membrane protein insertase YidC [K03217]
* DVA43_14005: preprotein translocase subunit SecA [K03070; EC 7.4.2.8]
* DVA43_14010: secA regulator SecM [K13301]
* DVA43_19440: signal recognition particle-docking protein FtsY [K03110]
* DVA43_16965: protein-export chaperone SecB [K03071]
* DVA43_24320: signal recognition particle protein [K03106; EC 3.6.5.4]
* DVA43_19040: Sec-independent protein translocase subunit TatA [K03116]
* DVA43_19045: Sec-independent protein translocase subunit TatB [K03117]
* DVA43_19050: Sec-independent protein translocase subunit TatC [K03118]
* DVA43_11675: twin-arginine translocase subunit TatE [K03425]
* DVA43_05035: type VI secretion system tip protein VgrG [K11904]
* hcp (DVA43_04750): type VI secretion system tube protein Hcp [K11903]
* DVA43_05015: Hcp family type VI secretion system effector [K11903]
* DVA43_05720: Hcp family type VI secretion system effector [K11903]
* DVA43_05805: Hcp family type VI secretion system effector [K11903]
* DVA43_06075: Hcp family type VI secretion system effector [K11903]
* hcp (DVA43_06720): type VI secretion system tube protein Hcp [K11903]
* hcp (DVA43_11950): type VI secretion system tube protein Hcp [K11903]
* hcp (DVA43_12010): type VI secretion system tube protein Hcp [K11903]
* DVA43_12125: Hcp1 family type VI secretion system effector [K11903]
* hcp (DVA43_17555): type VI secretion system tube protein Hcp [K11903]
* hcp (DVA43_19005): type VI secretion system tube protein Hcp [K11903]
* tssJ (DVA43_05090): type VI secretion system lipoprotein TssJ [K11906]
* DVA43_05070: type VI secretion protein VasK [K11891]
* DVA43_05005: DotU family type IV/VI secretion system protein [K11892]
* clpV (DVA43_05020): type VI secretion system ATPase TssH [K11907]
